One subsystem of 1316413.3 (emmamglass/Bacterial_Pathogens_GENRE_Database), a genome-scale metabolic model of Streptococcus salivarius: 14 reactions and 14 genes.
The model file names no subsystems; reactions are grouped by the subsystem or pathway that their identifiers have in BiGG, VMH, KEGG or MetaCyc, so a group may be only a fragment of its pathway.
Gene identifiers with a prefix, such as ssah:HSISS4_01237, appear to be sequence matches in KEGG and can belong to other species.

- H2O => beta D-Galactose in the cytosol. Galactan Galactohydrolase (EC 3.2.1.145, 3.2.1.23), encoded by ssah:HSISS4_01237 or arh:AHiyo8_44430.
- beta-Lactose + H2O <=> ALPHA-D-GLUCOSE + beta D-Galactose in the cytosol. Lactose galactohydrolase (EC 3.2.1.108), encoded by ssah:HSISS4_01237.
- H2O + Sucrose <=> D-Fructose + ALPHA-D-GLUCOSE in the cytosol. Sucrose Alpha-Glucohydrolase (EC 3.2.1.10, 3.2.1.20, 3.2.1.26), encoded by ssah:HSISS4_01642 or cbe:Cbei_0735.
- Stachyose + H2O <=> Manninotriose + D-Fructose in the cytosol. Stachyose Fructohydrolase (EC 3.2.1.26), encoded by ssah:HSISS4_01642.
- Melitose + H2O <=> Melibiose + D-Fructose in the cytosol. Raffinose Fructohydrolase (EC 3.2.1.26), encoded by ssah:HSISS4_01642.
- UDP-glucose <=> UDP-galactose in the cytosol. 4-epimerase (EC 5.1.3.2), encoded by stj:SALIVA_1402 or mtu:Rv0806c or strs:SSAL8618_04880.
- UDP-galactose <=> UDP-D-galacto-1,4-furanose in the cytosol. UDP-D-galactopyranose furanomutase (EC 5.4.99.9), encoded by stu:STH8232_1281 or ssah:HSISS4_00890.
- D-Galactose 1-phosphate + UDP-glucose <=> UDP-galactose + Glucose-1-phosphate in the cytosol. UDPglucose:alpha-D-galactose-1-phosphate uridylyltransferase (EC 2.7.7.12), encoded by stj:SALIVA_1403 or vao:FA707_01720.
- D-Tagatose 6-phosphate + CTP <=> D-Tagatose 1,6-biphosphate + H+ + CDP in the cytosol. CTP:D-Tagatose 6-phosphate 1-phosphotransferase (EC 2.7.1.11), encoded by stj:SALIVA_0891.
- ITP + D-Tagatose 6-phosphate <=> H+ + IDP + D-Tagatose 1,6-biphosphate in the cytosol. ITP:D-Tagatose 6-phosphate 1-phosphotransferase (EC 2.7.1.11), encoded by stj:SALIVA_0891.
- UTP + D-Tagatose 6-phosphate <=> UDP + H+ + D-Tagatose 1,6-biphosphate in the cytosol. UTP:D-Tagatose 6-phosphate 1-phosphotransferase (EC 2.7.1.11), encoded by stj:SALIVA_0891.
- ATP + D-Tagatose 6-phosphate <=> ADP + H+ + D-Tagatose 1,6-biphosphate in the cytosol. ATP:D-tagatose-6-phosphate 1-phosphotransferase (EC 2.7.1.11, 2.7.1.144, 2.7.1.56), encoded by stj:SALIVA_0891.
- D-Tagatose 1,6-biphosphate <=> Glycerone-phosphate + Glyceraldehyde3-phosphate in the cytosol. D-Tagatose 1,6-Bisphosphate D-Glyceraldehyde-3-Phosphate-Lyase (Glycerone-Phosphate-Forming) (EC 4.1.2.40), encoded by sus:Acid_1436.
- ATP + Galactose <=> ADP + H+ + D-Galactose 1-phosphate in the cytosol. ATP:D-galactose 1-phosphotransferase (EC 2.7.1.6), encoded by ssr:SALIVB_0716.

Genes: ssah:HSISS4_01237, arh:AHiyo8_44430, ssah:HSISS4_01642, cbe:Cbei_0735, stj:SALIVA_1402, mtu:Rv0806c, strs:SSAL8618_04880, stu:STH8232_1281, ssah:HSISS4_00890, stj:SALIVA_1403, vao:FA707_01720, stj:SALIVA_0891, ssr:SALIVB_0716, sus:Acid_1436

Subsystem: Galactose metabolism